Generated by homology with MetaCyc database (JunGeng/Microbiota-D3): toxoflavin biosynthesis
Organism: Bacteroides xylanisolvens
4 reactions and 3 genes.

reaction | equation | compartment | EC | gene rule | PMID
GTP cyclohydrolase II | GTP + 3 H2O => 2,5-diamino-6-(5-phospho-D-ribosylamino)pyrimidin-4(3H)-one + formate + diphosphate + 2 H+ | system | 3.5.4.25 | INE92_RS15215 [WP_004309056.1] | -
diaminohydroxyphosphoribosylaminopyrimidine deaminase | 2,5-diamino-6-(5-phospho-D-ribosylamino)pyrimidin-4(3H)-one + H+ + H2O => ammonium + 5-amino-6-(5-phospho-D-ribosylamino)uracil | system | 3.5.4.26 | WP_141408824.1 | -
5-amino-6-(5-phosphoribosylamino)uracil reductase | 5-amino-6-(5-phospho-D-ribosylamino)uracil + NADPH + H+ => 5-amino-6-(5-phospho-D-ribitylamino)uracil + NADP+ | system | 1.1.1.193 | WP_141408824.1 | -
5-amino-6-(5-phospho-D-ribitylamino)uracil phosphatase | 5-amino-6-(5-phospho-D-ribitylamino)uracil + H2O => 5-amino-6-(D-ribitylamino)uracil + phosphate | system | 3.1.3.104 | WP_055234432.1 | -

Genes: INE92_RS15215, WP_055234432.1, WP_141408824.1